SRR9205884.asm1 (Gibbons-Lab/2021_microbiome_course_data): Thiamine metabolism
Organism: an organism or community that the file does not name
3 reactions and 2 genes.
The model file names no subsystems; reactions are grouped by the subsystem or pathway that their identifiers have in BiGG, VMH, KEGG or MetaCyc, so a group may be only a fragment of its pathway.

1. 4 amino 5 hydroxymethyl 2 methylpyrimidine synthetase
   5-amino-1-(5-phospho-D-ribosyl)imidazole + 2 H+ → 4-Amino-5-hydroxymethyl-2-methylpyrimidine + Glycolaldehyde + Phosphate  (cytosol)
   Genes: k141_70_36

2. Thiazole synthesis from xylulose
   L-Cysteine + 1-deoxy-D-xylulose + Oxidized ferredoxin + L-Tyrosine → 4-Hydroxy-benzyl alcohol + 4-Methyl-5-(2-hydroxyethyl)-thiazole + CO2 + Reduced ferredoxin + H2O + 2 H+ + Ammonium + Pyruvate  (cytosol)
   Genes: k141_70_37

3. Thiaminase, EC 3.5.99.2
   H2O + Thiamin → 4-Amino-5-hydroxymethyl-2-methylpyrimidine + 4-Methyl-5-(2-hydroxyethyl)-thiazole + H+  (cytosol)

Genes: k141_70_36, k141_70_37